Transport, periplasmatic in Escherichia coli KTE48 (part 1 of 6)
Subsystem of AGORA2 Escherichia coli KTE48, a genome-scale metabolic model of Escherichia coli KTE48, version 2.01. It holds 1156 reactions.

1. 1,5-Diaminopentane diffusion extracellular to periplasm (15DAPtex)
   1,5-Diaminopentane [extracellular space] ⇌ 1,5-Diaminopentane [periplasm]

2. Lysine/Cadaverine antiporter, periplasmatic (CADVtpp)
   1,5-Diaminopentane [cytosol] + H+ [periplasm] + L-lysine [periplasm] ⇌ 1,5-Diaminopentane [periplasm] + H+ [cytosol] + L-lysine [cytosol]

3. L-lysine reversible transport via proton symport, periplasmatic (LYSt2rpp)
   H+ [periplasm] + L-lysine [periplasm] ⇌ H+ [cytosol] + L-lysine [cytosol]

4. L-lysine transport out via proton antiport (cytoplasm to extracellular), periplasmatic (LYSt3pp)
   H+ [periplasm] + L-lysine [cytosol] → H+ [cytosol] + L-lysine [periplasm]

5. L-lysine diffusion extracellular to periplasm (LYS_Ltex)
   L-lysine [extracellular space] ⇌ L-lysine [periplasm]

6. 1,5-Diaminopentane (cadaverine) export, periplasmatic (15DAPtpp)
   1,5-Diaminopentane [cytosol] → 1,5-Diaminopentane [periplasm]

7. 1-hydroxy S-ibuprofen-glucuronide diffusion extracellular to periplasm (1HIBUPGLU_Stex)
   1-hydroxy S-ibuprofen-glucuronide [extracellular space] ⇌ 1-hydroxy S-ibuprofen-glucuronide [periplasm]

8. Glucuronate transport in via proton symport (in),1-hydroxy S-ibuprofen-glucuronide, periplasmatic (1HIBUPGLU_St2pp)
   1-hydroxy S-ibuprofen-glucuronide [periplasm] + H+ [periplasm] → 1-hydroxy S-ibuprofen-glucuronide [cytosol] + H+ [cytosol]

9. beta-glucuronidase reaction product export,1-hydroxy S-ibuprofen, periplasmatic (1HIBUP_Stepp)
   1-hydroxy S-ibuprofen [cytosol] → 1-hydroxy S-ibuprofen [periplasm]

10. 1-hydroxy S-ibuprofen diffusion extracellular to periplasm (1HIBUP_Stex)
   1-hydroxy S-ibuprofen [extracellular space] ⇌ 1-hydroxy S-ibuprofen [periplasm]

11. 1-OH-midazolam-glucuronide diffusion extracellular to periplasm (1HMDGLUCtex)
   1-OH-midazolam-glucuronide [extracellular space] ⇌ 1-OH-midazolam-glucuronide [periplasm]

12. Glucuronate transport in via proton symport 1-OH-midazolam-glucuronide, periplasmatic (1HMDGLUCt2pp)
   1-OH-midazolam-glucuronide [periplasm] + H+ [periplasm] → 1-OH-midazolam-glucuronide [cytosol] + H+ [cytosol]

13. beta-glucuronidase reaction product export 1-OH-midazolam, periplasmatic (1OHMDZtepp)
   1-OH-midazolam [cytosol] → 1-OH-midazolam [periplasm]

14. 1-OH-midazolam diffusion extracellular to periplasm (1OHMDZtex)
   1-OH-midazolam [extracellular space] ⇌ 1-OH-midazolam [periplasm]

15. 2-Dehydro-3-deoxy-D-gluconate diffusion extracellular to periplasm (2DDGLCNtex)
   2-Dehydro-3-deoxy-D-gluconate [extracellular space] ⇌ 2-Dehydro-3-deoxy-D-gluconate [periplasm]

16. 2-dehydro-3-deoxy-D-gluconate transport via proton symport, reversible, periplasmatic (DDGLCNt2rpp)
   2-Dehydro-3-deoxy-D-gluconate [periplasm] + H+ [periplasm] ⇌ 2-Dehydro-3-deoxy-D-gluconate [cytosol] + H+ [cytosol]

17. 2-Demethylmenaquinone 8 diffusion extracellular to periplasm (2DMMQ8tex)
   2-Demethylmenaquinone 8 [extracellular space] ⇌ 2-Demethylmenaquinone 8 [periplasm]

18. 2-Demethylmenaquinone 8 uptake via ABC transporter, periplasmatic (2DMMQ8abcpp)
   2-Demethylmenaquinone 8 [periplasm] + ATP [cytosol] + H2O [cytosol] → 2-Demethylmenaquinone 8 [cytosol] + ADP [cytosol] + H+ [cytosol] + phosphate [cytosol]

19. 2-hydroxy-atorvastatin-acyl-glucuronide diffusion extracellular to periplasm (2HATVACIDGLUCtex)
   2-hydroxy-atorvastatin-acyl-glucuronide [extracellular space] ⇌ 2-hydroxy-atorvastatin-acyl-glucuronide [periplasm]

20. Glucuronate transport in via proton symport 2-hydroxy-atorvastatin-acyl-glucuronide, periplasmatic (2HATVACIDGLUCt2pp)
   2-hydroxy-atorvastatin-acyl-glucuronide [periplasm] + H+ [periplasm] → 2-hydroxy-atorvastatin-acyl-glucuronide [cytosol] + H+ [cytosol]

21. beta-glucuronidase reaction product export 2-hydroxy-atorvastatin-acid / ortho-hydroxy-atorvastatin acid, periplasmatic (2HATVACIDtepp)
   2-hydroxy-atorvastatin-acid / ortho-hydroxy-atorvastatin acid [cytosol] → 2-hydroxy-atorvastatin-acid / ortho-hydroxy-atorvastatin acid [periplasm]

22. 2-hydroxy-atorvastatin-acid / ortho-hydroxy-atorvastatin acid diffusion extracellular to periplasm (2HATVACIDtex)
   2-hydroxy-atorvastatin-acid / ortho-hydroxy-atorvastatin acid [extracellular space] ⇌ 2-hydroxy-atorvastatin-acid / ortho-hydroxy-atorvastatin acid [periplasm]

23. 2-hydroxy-atorvastatin-lactone-glucuronide diffusion extracellular to periplasm (2HATVLACGLUCtex)
   2-hydroxy-atorvastatin-lactone-glucuronide [extracellular space] ⇌ 2-hydroxy-atorvastatin-lactone-glucuronide [periplasm]

24. Glucuronate transport in via proton symport 2-hydroxy-atorvastatin-lactone-glucuronide, periplasmatic (2HATVLACGLUCt2pp)
   2-hydroxy-atorvastatin-lactone-glucuronide [periplasm] + H+ [periplasm] → 2-hydroxy-atorvastatin-lactone-glucuronide [cytosol] + H+ [cytosol]

25. beta-glucuronidase reaction product export 2-hydroxy-atorvastatin-lactone / ortho-hydroxy-atorvastatin lactone, periplasmatic (2HATVLACtepp)
   2-hydroxy-atorvastatin-lactone / ortho-hydroxy-atorvastatin lactone [cytosol] → 2-hydroxy-atorvastatin-lactone / ortho-hydroxy-atorvastatin lactone [periplasm]

26. 2-hydroxy-atorvastatin-lactone / ortho-hydroxy-atorvastatin lactone diffusion extracellular to periplasm (2HATVLACtex)
   2-hydroxy-atorvastatin-lactone / ortho-hydroxy-atorvastatin lactone [extracellular space] ⇌ 2-hydroxy-atorvastatin-lactone / ortho-hydroxy-atorvastatin lactone [periplasm]

27. 2-hydroxy S-ibuprofen-glucuronide diffusion extracellular to periplasm (2HIBUPGLU_Stex)
   2-hydroxy S-ibuprofen-glucuronide [extracellular space] ⇌ 2-hydroxy S-ibuprofen-glucuronide [periplasm]

28. Glucuronate transport in via proton symport (in),2-hydroxy S-ibuprofen-glucuronide, periplasmatic (2HIBUPGLU_St2pp)
   2-hydroxy S-ibuprofen-glucuronide [periplasm] + H+ [periplasm] → 2-hydroxy S-ibuprofen-glucuronide [cytosol] + H+ [cytosol]

29. beta-glucuronidase reaction product export,2-hydroxy-S-ibuprofen, periplasmatic (2HIBUP_Stepp)
   2-hydroxy-S-ibuprofen [cytosol] → 2-hydroxy-S-ibuprofen [periplasm]

30. 2-hydroxy-S-ibuprofen diffusion extracellular to periplasm (2HIBUP_Stex)
   2-hydroxy-S-ibuprofen [extracellular space] ⇌ 2-hydroxy-S-ibuprofen [periplasm]

31. 2-Oxobutanoate diffusion extracellular to periplasm (2OBUTtex)
   2-Oxobutanoate [extracellular space] ⇌ 2-Oxobutanoate [periplasm]

32. 2-Oxobutanoate transport via proton symport, reversible, periplasmatic (2OBUTt2rpp)
   2-Oxobutanoate [periplasm] + H+ [periplasm] ⇌ 2-Oxobutanoate [cytosol] + H+ [cytosol]

33. 2-Hydroxy Carbamazepine Glucuronide diffusion extracellular to periplasm (2OH_CBZ_GLCtex)
   2-Hydroxy Carbamazepine Glucuronide [extracellular space] ⇌ 2-Hydroxy Carbamazepine Glucuronide [periplasm]

34. Glucuronate transport in via proton symport 2-Hydroxy Carbamazepine Glucuronide, periplasmatic (2OH_CBZ_GLCt2pp)
   2-Hydroxy Carbamazepine Glucuronide [periplasm] + H+ [periplasm] → 2-Hydroxy Carbamazepine Glucuronide [cytosol] + H+ [cytosol]

35. beta-glucuronidase reaction product export 2-Hydroxycarbamazepine, periplasmatic (2OH_CBZtepp)
   2-Hydroxycarbamazepine [cytosol] → 2-Hydroxycarbamazepine [periplasm]

36. 2-Hydroxycarbamazepine diffusion extracellular to periplasm (2OH_CBZtex)
   2-Hydroxycarbamazepine [extracellular space] ⇌ 2-Hydroxycarbamazepine [periplasm]

37. 2-Hydroxymetronidazole Glucuronide diffusion extracellular to periplasm (2OH_MTZ_GLCtex)
   2-Hydroxymetronidazole Glucuronide [extracellular space] ⇌ 2-Hydroxymetronidazole Glucuronide [periplasm]

38. Glucuronate transport in via proton symport 2-Hydroxymetronidazole Glucuronide, periplasmatic (2OH_MTZ_GLCt2pp)
   2-Hydroxymetronidazole Glucuronide [periplasm] + H+ [periplasm] → 2-Hydroxymetronidazole Glucuronide [cytosol] + H+ [cytosol]

39. beta-glucuronidase reaction product export 2-Hydroxymetronidazole, periplasmatic (2OH_MTZtepp)
   2-Hydroxymetronidazole [cytosol] → 2-Hydroxymetronidazole [periplasm]

40. 2-Hydroxymetronidazole diffusion extracellular to periplasm (2OH_MTZtex)
   2-Hydroxymetronidazole [extracellular space] ⇌ 2-Hydroxymetronidazole [periplasm]

41. (3,4-dihydroxyphenyl)acetate diffusion extracellular to periplasm (34DHPHAtex)
   (3,4-dihydroxyphenyl)acetate [extracellular space] ⇌ (3,4-dihydroxyphenyl)acetate [periplasm]

42. (3,4-dihydroxyphenyl)acetate transport in via proton symport reversible, periplasmatic (34DHPHAt2rpp)
   (3,4-dihydroxyphenyl)acetate [periplasm] + H+ [periplasm] ⇌ (3,4-dihydroxyphenyl)acetate [cytosol] + H+ [cytosol]

43. L-dopa diffusion extracellular to periplasm (34DHPHEtex)
   L-dopa [extracellular space] ⇌ L-dopa [periplasm]

44. L-Dopa/Dopamine antiport, periplasmatic (DOPA34DHPHEtpp)
   L-dopa [periplasm] + Dopamine [cytosol] ⇌ L-dopa [cytosol] + Dopamine [periplasm]

45. Dopamine diffusion extracellular to periplasm (DOPAtex)
   Dopamine [extracellular space] ⇌ Dopamine [periplasm]

46. 3-hydroxy S-ibuprofen-glucuronide diffusion extracellular to periplasm (3HIBUPGLU_Stex)
   3-hydroxy S-ibuprofen-glucuronide [extracellular space] ⇌ 3-hydroxy S-ibuprofen-glucuronide [periplasm]

47. Glucuronate transport in via proton symport (in),3-hydroxy S-ibuprofen-glucuronide, periplasmatic (3HIBUPGLU_St2pp)
   3-hydroxy S-ibuprofen-glucuronide [periplasm] + H+ [periplasm] → 3-hydroxy S-ibuprofen-glucuronide [cytosol] + H+ [cytosol]

48. beta-glucuronidase reaction product export,3-hydroxy S-ibuprofen, periplasmatic (3HIBUP_Stepp)
   3-hydroxy S-ibuprofen [cytosol] → 3-hydroxy S-ibuprofen [periplasm]

49. 3-hydroxy S-ibuprofen diffusion extracellular to periplasm (3HIBUP_Stex)
   3-hydroxy S-ibuprofen [extracellular space] ⇌ 3-hydroxy S-ibuprofen [periplasm]

50. 3-Hydroxyphenylacetate diffusion extracellular to periplasm (3HPHACtex)
   3-Hydroxyphenylacetate [extracellular space] ⇌ 3-Hydroxyphenylacetate [periplasm]

51. 3-Hydroxyphenylacetate transport in via proton symport reversible, periplasmatic (33HPHACt2rpp)
   3-Hydroxyphenylacetate [periplasm] + H+ [periplasm] ⇌ 3-Hydroxyphenylacetate [cytosol] + H+ [cytosol]

52. beta-glucuronidase reaction product export 3-methoxy-acetaminophen, periplasmatic (3MEACMPtepp)
   3-methoxy-acetaminophen [cytosol] → 3-methoxy-acetaminophen [periplasm]

53. 3-methoxy-acetaminophen diffusion extracellular to periplasm (3MEACMPtex)
   3-methoxy-acetaminophen [extracellular space] ⇌ 3-methoxy-acetaminophen [periplasm]

54. 3-Hydroxy Carbamazepine Glucuronide diffusion extracellular to periplasm (3OH_CBZ_GLCtex)
   3-Hydroxy Carbamazepine Glucuronide [extracellular space] ⇌ 3-Hydroxy Carbamazepine Glucuronide [periplasm]

55. Glucuronate transport in via proton symport 3-Hydroxy Carbamazepine Glucuronide, periplasmatic (3OH_CBZ_GLCt2pp)
   3-Hydroxy Carbamazepine Glucuronide [periplasm] + H+ [periplasm] → 3-Hydroxy Carbamazepine Glucuronide [cytosol] + H+ [cytosol]

56. beta-glucuronidase reaction product export 3-Hydroxycarbamazepine, periplasmatic (3OH_CBZtepp)
   3-Hydroxycarbamazepine [cytosol] → 3-Hydroxycarbamazepine [periplasm]

57. 3-Hydroxycarbamazepine diffusion extracellular to periplasm (3OH_CBZtex)
   3-Hydroxycarbamazepine [extracellular space] ⇌ 3-Hydroxycarbamazepine [periplasm]

58. 3-Hydroxydesloratadine Glucuronide diffusion extracellular to periplasm (3OH_DLOR_GLCtex)
   3-Hydroxydesloratadine Glucuronide [extracellular space] ⇌ 3-Hydroxydesloratadine Glucuronide [periplasm]

59. Glucuronate transport in via proton symport 3-Hydroxydesloratadine Glucuronide, periplasmatic (3OH_DLOR_GLCt2pp)
   3-Hydroxydesloratadine Glucuronide [periplasm] + H+ [periplasm] → 3-Hydroxydesloratadine Glucuronide [cytosol] + H+ [cytosol]

60. beta-glucuronidase reaction product export 3-Hydroxydesloratadine, periplasmatic (3OH_DLORtepp)
   3-Hydroxydesloratadine [cytosol] → 3-Hydroxydesloratadine [periplasm]

61. 3-Hydroxydesloratadine diffusion extracellular to periplasm (3OH_DLORtex)
   3-Hydroxydesloratadine [extracellular space] ⇌ 3-Hydroxydesloratadine [periplasm]

62. 3-Hydroxy N-Desethylamiodarone Glucuronide (3-Hydroxy_MDEA_Glc) (M15) diffusion extracellular to periplasm (3OH_MDEA_GLCtex)
   3-Hydroxy N-Desethylamiodarone Glucuronide (3-Hydroxy_MDEA_Glc) (M15) [extracellular space] ⇌ 3-Hydroxy N-Desethylamiodarone Glucuronide (3-Hydroxy_MDEA_Glc) (M15) [periplasm]

63. Glucuronate transport in via proton symport 3-Hydroxy N-Desethylamiodarone Glucuronide (3-Hydroxy_MDEA_Glc) (M15), periplasmatic (3OH_MDEA_GLCt2pp)
   3-Hydroxy N-Desethylamiodarone Glucuronide (3-Hydroxy_MDEA_Glc) (M15) [periplasm] + H+ [periplasm] → 3-Hydroxy N-Desethylamiodarone Glucuronide (3-Hydroxy_MDEA_Glc) (M15) [cytosol] + H+ [cytosol]

64. beta-glucuronidase reaction product export 3-Hydroxy N-Desethylamiodarone (3-Hydroxy_MDEA) (M8), periplasmatic (3OH_MDEAtepp)
   3-Hydroxy N-Desethylamiodarone (3-Hydroxy_MDEA) (M8) [cytosol] → 3-Hydroxy N-Desethylamiodarone (3-Hydroxy_MDEA) (M8) [periplasm]

65. 3-Hydroxy N-Desethylamiodarone (3-Hydroxy_MDEA) (M8) diffusion extracellular to periplasm (3OH_MDEAtex)
   3-Hydroxy N-Desethylamiodarone (3-Hydroxy_MDEA) (M8) [extracellular space] ⇌ 3-Hydroxy N-Desethylamiodarone (3-Hydroxy_MDEA) (M8) [periplasm]

66. 3-Hydroxymorphinan O-Glucuronide diffusion extracellular to periplasm (3OH_MXN_GLCtex)
   3-Hydroxymorphinan O-Glucuronide [extracellular space] ⇌ 3-Hydroxymorphinan O-Glucuronide [periplasm]

67. Glucuronate transport in via proton symport 3-Hydroxymorphinan O-Glucuronide, periplasmatic (3OH_MXN_GLCt2pp)
   3-Hydroxymorphinan O-Glucuronide [periplasm] + H+ [periplasm] → 3-Hydroxymorphinan O-Glucuronide [cytosol] + H+ [cytosol]

68. beta-glucuronidase reaction product export 3-Hydroxymorphinan, periplasmatic (3OH_MXNtepp)
   3-Hydroxymorphinan [cytosol] → 3-Hydroxymorphinan [periplasm]

69. 3-Hydroxymorphinan diffusion extracellular to periplasm (3OH_MXNtex)
   3-Hydroxymorphinan [extracellular space] ⇌ 3-Hydroxymorphinan [periplasm]

70. 4-Aminobutanoate diffusion extracellular to periplasm (4ABUTtex)
   4-Aminobutanoate [extracellular space] ⇌ 4-Aminobutanoate [periplasm]

71. 4-aminobutyrate reversible transport in via proton symport, irreversible, periplasmatic (ABUTt2pp)
   4-Aminobutanoate [periplasm] + H+ [periplasm] → 4-Aminobutanoate [cytosol] + H+ [cytosol]

72. 4-aminobutyrate/glutamate antiport, periplasmatic (GLUABUTt7pp)
   4-Aminobutanoate [cytosol] + L-glutamate [periplasm] ⇌ 4-Aminobutanoate [periplasm] + L-glutamate [cytosol]

73. 4-Aminobenzoate diffusion extracellular to periplasm (4ABZtex)
   4-Aminobenzoate [extracellular space] ⇌ 4-Aminobenzoate [periplasm]

74. 4-aminobenzoic acid transport via proton symport, periplasmatic (4ABZt2pp)
   4-Aminobenzoate [periplasm] + H+ [periplasm] → 4-Aminobenzoate [cytosol] + H+ [cytosol]

75. 4-Dehydroxytempol 1-O-Glucuronide diffusion extracellular to periplasm (4DH_TPNO_1GLCtex)
   4-Dehydroxytempol 1-O-Glucuronide [extracellular space] ⇌ 4-Dehydroxytempol 1-O-Glucuronide [periplasm]

76. Glucuronate transport in via proton symport 4-Dehydroxytempol 1-O-Glucuronide, periplasmatic (4DH_TPNO_1GLCt2pp)
   4-Dehydroxytempol 1-O-Glucuronide [periplasm] + H+ [periplasm] → 4-Dehydroxytempol 1-O-Glucuronide [cytosol] + H+ [cytosol]

77. beta-glucuronidase reaction product export 4-Dehydroxytempol, periplasmatic (4DH_TPNOtepp)
   4-Dehydroxytempol [cytosol] → 4-Dehydroxytempol [periplasm]

78. 4-Dehydroxytempol diffusion extracellular to periplasm (4DH_TPNOtex)
   4-Dehydroxytempol [extracellular space] ⇌ 4-Dehydroxytempol [periplasm]

79. 4-OH-midazolam-glucuronide diffusion extracellular to periplasm (4HMDGLUCtex)
   4-OH-midazolam-glucuronide [extracellular space] ⇌ 4-OH-midazolam-glucuronide [periplasm]

80. Glucuronate transport in via proton symport 4-OH-midazolam-glucuronide, periplasmatic (4HMDGLUCt2pp)
   4-OH-midazolam-glucuronide [periplasm] + H+ [periplasm] → 4-OH-midazolam-glucuronide [cytosol] + H+ [cytosol]

81. (4-hydroxyphenyl)acetaldehyde diffusion extracellular to periplasm (4HOXPACDtex)
   (4-hydroxyphenyl)acetaldehyde [extracellular space] ⇌ (4-hydroxyphenyl)acetaldehyde [periplasm]

82. (4-hydroxyphenyl)acetaldehyde transport in via proton symport reversible, periplasmatic (4HOXPACDt2rpp)
   (4-hydroxyphenyl)acetaldehyde [periplasm] + H+ [periplasm] ⇌ (4-hydroxyphenyl)acetaldehyde [cytosol] + H+ [cytosol]

83. beta-glucuronidase reaction product export 4-OH-midazolam, periplasmatic (4OHMDZtepp)
   4-OH-midazolam [cytosol] → 4-OH-midazolam [periplasm]

84. 4-OH-midazolam diffusion extracellular to periplasm (4OHMDZtex)
   4-OH-midazolam [extracellular space] ⇌ 4-OH-midazolam [periplasm]

85. 4-Hydroxydiclofenac Glucuronide diffusion extracellular to periplasm (4OH_DCF_GLCtex)
   4-Hydroxydiclofenac Glucuronide [extracellular space] ⇌ 4-Hydroxydiclofenac Glucuronide [periplasm]

86. Glucuronate transport in via proton symport 4-Hydroxydiclofenac Glucuronide, periplasmatic (4OH_DCF_GLCt2pp)
   4-Hydroxydiclofenac Glucuronide [periplasm] + H+ [periplasm] → 4-Hydroxydiclofenac Glucuronide [cytosol] + H+ [cytosol]

87. beta-glucuronidase reaction product export 4-Hydroxydiclofenac, periplasmatic (4OH_DCFtepp)
   4-Hydroxydiclofenac [cytosol] → 4-Hydroxydiclofenac [periplasm]

88. 4-Hydroxydiclofenac diffusion extracellular to periplasm (4OH_DCFtex)
   4-Hydroxydiclofenac [extracellular space] ⇌ 4-Hydroxydiclofenac [periplasm]

89. 4-Hydroxybenzyl Ketoprofen Glucuronide diffusion extracellular to periplasm (4OH_KP_GLCtex)
   4-Hydroxybenzyl Ketoprofen Glucuronide [extracellular space] ⇌ 4-Hydroxybenzyl Ketoprofen Glucuronide [periplasm]

90. Glucuronate transport in via proton symport 4-Hydroxybenzyl Ketoprofen Glucuronide, periplasmatic (4OH_KP_GLCt2pp)
   4-Hydroxybenzyl Ketoprofen Glucuronide [periplasm] + H+ [periplasm] → 4-Hydroxybenzyl Ketoprofen Glucuronide [cytosol] + H+ [cytosol]

91. beta-glucuronidase reaction product export 4-Hydroxybenzyl Ketoprofen, periplasmatic (4OH_KPtepp)
   4-Hydroxybenzyl Ketoprofen [cytosol] → 4-Hydroxybenzyl Ketoprofen [periplasm]

92. 4-Hydroxybenzyl Ketoprofen diffusion extracellular to periplasm (4OH_KPtex)
   4-Hydroxybenzyl Ketoprofen [extracellular space] ⇌ 4-Hydroxybenzyl Ketoprofen [periplasm]

93. 4-Hydroxy Levamisole Glucuronide diffusion extracellular to periplasm (4OH_LEVOLE_GLCtex)
   4-Hydroxy Levamisole Glucuronide [extracellular space] ⇌ 4-Hydroxy Levamisole Glucuronide [periplasm]

94. Glucuronate transport in via proton symport 4-Hydroxy Levamisole Glucuronide, periplasmatic (4OH_LEVOLE_GLCt2pp)
   4-Hydroxy Levamisole Glucuronide [periplasm] + H+ [periplasm] → 4-Hydroxy Levamisole Glucuronide [cytosol] + H+ [cytosol]

95. beta-glucuronidase reaction product export 4-Hydroxy Levamisole (M1), periplasmatic (4OH_LEVOLEtepp)
   4-Hydroxy Levamisole (M1) [cytosol] → 4-Hydroxy Levamisole (M1) [periplasm]

96. 4-Hydroxy Levamisole (M1) diffusion extracellular to periplasm (4OH_LEVOLEtex)
   4-Hydroxy Levamisole (M1) [extracellular space] ⇌ 4-Hydroxy Levamisole (M1) [periplasm]

97. 4-Hydroxymethamphetamine Glucuronide diffusion extracellular to periplasm (4OH_METH_GLCtex)
   4-Hydroxymethamphetamine Glucuronide [extracellular space] ⇌ 4-Hydroxymethamphetamine Glucuronide [periplasm]

98. Glucuronate transport in via proton symport 4-Hydroxymethamphetamine Glucuronide, periplasmatic (4OH_METH_GLCt2pp)
   4-Hydroxymethamphetamine Glucuronide [periplasm] + H+ [periplasm] → 4-Hydroxymethamphetamine Glucuronide [cytosol] + H+ [cytosol]

99. beta-glucuronidase reaction product export 4-Hydroxymethamphetamine, periplasmatic (4OH_METHtepp)
   4-Hydroxymethamphetamine [cytosol] → 4-Hydroxymethamphetamine [periplasm]

100. 4-Hydroxymethamphetamine diffusion extracellular to periplasm (4OH_METHtex)
   4-Hydroxymethamphetamine [extracellular space] ⇌ 4-Hydroxymethamphetamine [periplasm]

101. 4-Hydroxypropranolol Glucuronide diffusion extracellular to periplasm (4OH_PROPL_GLCtex)
   4-Hydroxypropranolol Glucuronide [extracellular space] ⇌ 4-Hydroxypropranolol Glucuronide [periplasm]

102. Glucuronate transport in via proton symport 4-Hydroxypropranolol Glucuronide, periplasmatic (4OH_PROPL_GLCt2pp)
   4-Hydroxypropranolol Glucuronide [periplasm] + H+ [periplasm] → 4-Hydroxypropranolol Glucuronide [cytosol] + H+ [cytosol]

103. beta-glucuronidase reaction product export 4-Hydroxypropanolol, periplasmatic (4OH_PROPLtepp)
   4-Hydroxypropanolol [cytosol] → 4-Hydroxypropanolol [periplasm]

104. 4-Hydroxypropanolol diffusion extracellular to periplasm (4OH_PROPLtex)
   4-Hydroxypropanolol [extracellular space] ⇌ 4-Hydroxypropanolol [periplasm]

105. 4-Hydroxy Triazolam Glucuronide diffusion extracellular to periplasm (4OH_TRZ_GLCtex)
   4-Hydroxy Triazolam Glucuronide [extracellular space] ⇌ 4-Hydroxy Triazolam Glucuronide [periplasm]

106. Glucuronate transport in via proton symport 4-Hydroxy Triazolam Glucuronide, periplasmatic (4OH_TRZ_GLCt2pp)
   4-Hydroxy Triazolam Glucuronide [periplasm] + H+ [periplasm] → 4-Hydroxy Triazolam Glucuronide [cytosol] + H+ [cytosol]

107. beta-glucuronidase reaction product export 4-Hydroxytriazolam, periplasmatic (4OH_TRZtepp)
   4-Hydroxytriazolam [cytosol] → 4-Hydroxytriazolam [periplasm]

108. 4-Hydroxytriazolam diffusion extracellular to periplasm (4OH_TRZtex)
   4-Hydroxytriazolam [extracellular space] ⇌ 4-Hydroxytriazolam [periplasm]

109. 4-Hydroxyvoriconazole Glucuronide diffusion extracellular to periplasm (4OH_VCZ_GLCtex)
   4-Hydroxyvoriconazole Glucuronide [extracellular space] ⇌ 4-Hydroxyvoriconazole Glucuronide [periplasm]

110. Glucuronate transport in via proton symport 4-Hydroxyvoriconazole Glucuronide, periplasmatic (4OH_VCZ_GLCt2pp)
   4-Hydroxyvoriconazole Glucuronide [periplasm] + H+ [periplasm] → 4-Hydroxyvoriconazole Glucuronide [cytosol] + H+ [cytosol]

111. beta-glucuronidase reaction product export 4-Hydroxyvoriconazole, periplasmatic (4OH_VCZtepp)
   4-Hydroxyvoriconazole [cytosol] → 4-Hydroxyvoriconazole [periplasm]

112. 4-Hydroxyvoriconazole diffusion extracellular to periplasm (4OH_VCZtex)
   4-Hydroxyvoriconazole [extracellular space] ⇌ 4-Hydroxyvoriconazole [periplasm]

113. 5-aminosalicylic acid (Mesalamine) diffusion extracellular to periplasm (5ASAtex)
   5-Aminosalicylic Acid (Mesalamine) [extracellular space] ⇌ 5-Aminosalicylic Acid (Mesalamine) [periplasm]

114. 5-aminosalicylic acid permease, periplasmatic (5ASAppp)
   5-Aminosalicylic Acid (Mesalamine) [periplasm] ⇌ 5-Aminosalicylic Acid (Mesalamine) [cytosol]

115. 5-Fluorouracil diffusion extracellular to periplasm (5FURAtex)
   5-Fluorouracil [extracellular space] ⇌ 5-Fluorouracil [periplasm]

116. 5-Fluorouracil transport via Faciliated Diffusion, periplasmatic (5FURAtpp)
   5-Fluorouracil [periplasm] ⇌ 5-Fluorouracil [cytosol]

117. 5-Methyltetrahydrofolate diffusion extracellular to periplasm (5MTHFtex)
   5-Methyltetrahydrofolate [extracellular space] ⇌ 5-Methyltetrahydrofolate [periplasm]

118. 5-hydroxy-fluvastatin-glucuronide diffusion extracellular to periplasm (5OHFVSGLUtex)
   5-hydroxy-fluvastatin-glucuronide [extracellular space] ⇌ 5-hydroxy-fluvastatin-glucuronide [periplasm]

119. Glucuronate transport in via proton symport 5-hydroxy-fluvastatin-glucuronide, periplasmatic (5OHFVSGLUt2pp)
   5-hydroxy-fluvastatin-glucuronide [periplasm] + H+ [periplasm] → 5-hydroxy-fluvastatin-glucuronide [cytosol] + H+ [cytosol]

120. beta-glucuronidase reaction product export 5-hydroxy-fluvastatin, periplasmatic (5OHFVStepp)
   5-hydroxy-fluvastatin [cytosol] → 5-hydroxy-fluvastatin [periplasm]

121. 5-hydroxy-fluvastatin diffusion extracellular to periplasm (5OHFVStex)
   5-hydroxy-fluvastatin [extracellular space] ⇌ 5-hydroxy-fluvastatin [periplasm]

122. 5-Hydroxy-Sulfapyridine-O-Glucuronide diffusion extracellular to periplasm (5OH_SULFP_GLCtex)
   5-Hydroxy-Sulfapyridine-O-Glucuronide [extracellular space] ⇌ 5-Hydroxy-Sulfapyridine-O-Glucuronide [periplasm]

123. Glucuronate transport in via proton symport 5-Hydroxy-Sulfapyridine-O-Glucuronide, periplasmatic (5OH_SULFP_GLCt2pp)
   5-Hydroxy-Sulfapyridine-O-Glucuronide [periplasm] + H+ [periplasm] → 5-Hydroxy-Sulfapyridine-O-Glucuronide [cytosol] + H+ [cytosol]

124. beta-glucuronidase reaction product export 5-Hydroxy-Sulfapyridine, periplasmatic (5OH_SULFPtepp)
   5-Hydroxy-Sulfapyridine [cytosol] → 5-Hydroxy-Sulfapyridine [periplasm]

125. 5-Hydroxy-Sulfapyridine diffusion extracellular to periplasm (5OH_SULFPtex)
   5-Hydroxy-Sulfapyridine [extracellular space] ⇌ 5-Hydroxy-Sulfapyridine [periplasm]

126. 6-beta-OH-gliclazide-glucuronide diffusion extracellular to periplasm (6BHGLZGLCtex)
   6-beta-OH-gliclazide-glucuronide [extracellular space] ⇌ 6-beta-OH-gliclazide-glucuronide [periplasm]

127. Glucuronate transport in via proton symport 6-beta-OH-gliclazide-glucuronide, periplasmatic (6BHGLZGLCt2pp)
   6-beta-OH-gliclazide-glucuronide [periplasm] + H+ [periplasm] → 6-beta-OH-gliclazide-glucuronide [cytosol] + H+ [cytosol]

128. beta-glucuronidase reaction product export 6-beta-OH-gliclazide, periplasmatic (6BHGLZtepp)
   6-beta-OH-gliclazide [cytosol] → 6-beta-OH-gliclazide [periplasm]

129. 6-beta-OH-gliclazide diffusion extracellular to periplasm (6BHGLZtex)
   6-beta-OH-gliclazide [extracellular space] ⇌ 6-beta-OH-gliclazide [periplasm]

130. 6-hydroxy-fluvastatin-glucuronide diffusion extracellular to periplasm (6OHFVSGLUtex)
   6-hydroxy-fluvastatin-glucuronide [extracellular space] ⇌ 6-hydroxy-fluvastatin-glucuronide [periplasm]

131. Glucuronate transport in via proton symport 6-hydroxy-fluvastatin-glucuronide, periplasmatic (6OHFVSGLUt2pp)
   6-hydroxy-fluvastatin-glucuronide [periplasm] + H+ [periplasm] → 6-hydroxy-fluvastatin-glucuronide [cytosol] + H+ [cytosol]

132. beta-glucuronidase reaction product export 6-hydroxy-fluvastatin, periplasmatic (6OHFVStepp)
   6-hydroxy-fluvastatin [cytosol] → 6-hydroxy-fluvastatin [periplasm]

133. 6-hydroxy-fluvastatin diffusion extracellular to periplasm (6OHFVStex)
   6-hydroxy-fluvastatin [extracellular space] ⇌ 6-hydroxy-fluvastatin [periplasm]

134. 7-Aminoclonazepam diffusion extracellular to periplasm (7A_CZPtex)
   7-Aminoclonazepam [extracellular space] ⇌ 7-Aminoclonazepam [periplasm]

135. 7-beta-OH-gliclazide-glucuronide diffusion extracellular to periplasm (7BHGLZGLCtex)
   7-beta-OH-gliclazide-glucuronide [extracellular space] ⇌ 7-beta-OH-gliclazide-glucuronide [periplasm]

136. Glucuronate transport in via proton symport (in),7-beta-OH-gliclazide-glucuronide, periplasmatic (7BHGLZGLCt2pp)
   7-beta-OH-gliclazide-glucuronide [periplasm] + H+ [periplasm] → 7-beta-OH-gliclazide-glucuronide [cytosol] + H+ [cytosol]

137. beta-glucuronidase reaction product export,7-beta-OH-gliclazide, periplasmatic (7BHGLZtepp)
   7-beta-OH-gliclazide [cytosol] → 7-beta-OH-gliclazide [periplasm]

138. 7-beta-OH-gliclazide diffusion extracellular to periplasm (7BHGLZtex)
   7-beta-OH-gliclazide [extracellular space] ⇌ 7-beta-OH-gliclazide [periplasm]

139. 7-Dehydrochenodeoxycholate diffusion extracellular to periplasm (7DHCDCHOLtex)
   7-Dehydrochenodeoxycholate [extracellular space] ⇌ 7-Dehydrochenodeoxycholate [periplasm]

140. 3alpha,12alpha-Dihydroxy-7-oxo-5beta-cholanate diffusion extracellular to periplasm (7OCHOLATEtex)
   3alpha,12alpha-Dihydroxy-7-oxo-5beta-cholanate [extracellular space] ⇌ 3alpha,12alpha-Dihydroxy-7-oxo-5beta-cholanate [periplasm]

141. Bile acid transport, 7-Dehydrocholate, periplasmatic (BIACt4pp)
   3alpha,12alpha-Dihydroxy-7-oxo-5beta-cholanate [periplasm] + H+ [periplasm] ⇌ 3alpha,12alpha-Dihydroxy-7-oxo-5beta-cholanate [cytosol] + H+ [cytosol]

142. 7-hydroxy-Efavirenz Glucuronide diffusion extracellular to periplasm (7OH_EFV_GLCtex)
   7-hydroxy-Efavirenz Glucuronide [extracellular space] ⇌ 7-hydroxy-Efavirenz Glucuronide [periplasm]

143. Glucuronate transport in via proton symport 7-hydroxy-Efavirenz Glucuronide, periplasmatic (7OH_EFV_GLCt2pp)
   7-hydroxy-Efavirenz Glucuronide [periplasm] + H+ [periplasm] → 7-hydroxy-Efavirenz Glucuronide [cytosol] + H+ [cytosol]

144. beta-glucuronidase reaction product export 7-hydroxy-Efavirenz, periplasmatic (7OH_EFVtepp)
   7-hydroxy-Efavirenz [cytosol] → 7-hydroxy-Efavirenz [periplasm]

145. 7-hydroxy-Efavirenz diffusion extracellular to periplasm (7OH_EFVtex)
   7-hydroxy-Efavirenz [extracellular space] ⇌ 7-hydroxy-Efavirenz [periplasm]

146. 8,14-Dihydroxyefavirenz Glucuronide diffusion extracellular to periplasm (814DIOH_EFV_GLCtex)
   8,14-Dihydroxyefavirenz Glucuronide [extracellular space] ⇌ 8,14-Dihydroxyefavirenz Glucuronide [periplasm]

147. Glucuronate transport in via proton symport 8 14-Dihydroxyefavirenz Glucuronide, periplasmatic (814DIOH_EFV_GLCt2pp)
   8,14-Dihydroxyefavirenz Glucuronide [periplasm] + H+ [periplasm] → 8,14-Dihydroxyefavirenz Glucuronide [cytosol] + H+ [cytosol]

148. beta-glucuronidase reaction product export 8 14-Dihydroxyefavirenz, periplasmatic (814DIOH_EFVtepp)
   8,14-Dihydroxyefavirenz [cytosol] → 8,14-Dihydroxyefavirenz [periplasm]

149. 8,14-Dihydroxyefavirenz diffusion extracellular to periplasm (814DIOH_EFVtex)
   8,14-Dihydroxyefavirenz [extracellular space] ⇌ 8,14-Dihydroxyefavirenz [periplasm]

150. 8-hydroxy-Efavirenz Glucuronide diffusion extracellular to periplasm (8OH_EFV_GLCtex)
   8-hydroxy-Efavirenz Glucuronide [extracellular space] ⇌ 8-hydroxy-Efavirenz Glucuronide [periplasm]

151. Glucuronate transport in via proton symport 8-hydroxy-Efavirenz Glucuronide, periplasmatic (8OH_EFV_GLCt2pp)
   8-hydroxy-Efavirenz Glucuronide [periplasm] + H+ [periplasm] → 8-hydroxy-Efavirenz Glucuronide [cytosol] + H+ [cytosol]

152. beta-glucuronidase reaction product export 8-hydroxy-Efavirenz, periplasmatic (8OH_EFVtepp)
   8-hydroxy-Efavirenz [cytosol] → 8-hydroxy-Efavirenz [periplasm]

153. 8-hydroxy-Efavirenz diffusion extracellular to periplasm (8OH_EFVtex)
   8-hydroxy-Efavirenz [extracellular space] ⇌ 8-hydroxy-Efavirenz [periplasm]

154. N-Acetyl-5-Aminosalicylic Acid permease, periplasmatic (AC5ASAppp)
   N-Acetyl-5-Aminosalicylic Acid [cytosol] ⇌ N-Acetyl-5-Aminosalicylic Acid [periplasm]

155. N-Acetyl-5-Aminosalicylic Acid diffusion extracellular to periplasm (AC5ASAtex)
   N-Acetyl-5-Aminosalicylic Acid [extracellular space] ⇌ N-Acetyl-5-Aminosalicylic Acid [periplasm]

156. acetaldehyde diffusion extracellular to periplasm (ACALDtex)
   Acetaldehyde [extracellular space] ⇌ Acetaldehyde [periplasm]

157. Acetaldehyde Reversible Transport, periplasmatic (ACALDtpp)
   Acetaldehyde [periplasm] ⇌ Acetaldehyde [cytosol]

158. N-acetyl-D-glucosamine diffusion extracellular to periplasm (ACGAMtex)
   N-acetyl-D-glucosamine [extracellular space] ⇌ N-acetyl-D-glucosamine [periplasm]

159. N-Acetyl-D-glucosamine transport via PEP:Pyr PTS, periplasmatic (ACGAptspp)
   N-acetyl-D-glucosamine [periplasm] + Phosphoenolpyruvate [cytosol] → N-acetyl-D-glucosamine 6-phosphate(2-) [cytosol] + Pyruvate [cytosol]

160. N-Acetylisoniazid permease, periplasmatic (ACISNZDppp)
   N-Acetylisoniazid [cytosol] ⇌ N-Acetylisoniazid [periplasm]

161. N-Acetylisoniazid diffusion extracellular to periplasm (ACISNZDtex)
   N-Acetylisoniazid [extracellular space] ⇌ N-Acetylisoniazid [periplasm]

162. Acetaminophen glucuronide diffusion extracellular to periplasm (ACMPGLUtex)
   Acetaminophen glucuronide [extracellular space] ⇌ Acetaminophen glucuronide [periplasm]

163. Glucuronate transport in via proton symport Acetaminophen glucuronide, periplasmatic (ACMPGLUt2pp)
   Acetaminophen glucuronide [periplasm] + H+ [periplasm] → Acetaminophen glucuronide [cytosol] + H+ [cytosol]

164. Acetaminophen Glucuronide diffusion extracellular to periplasm (ACMP_GLCtex)
   Acetaminophen Glucuronide [extracellular space] ⇌ Acetaminophen Glucuronide [periplasm]

165. Glucuronate transport in via proton symport Acetaminophen Glucuronide, periplasmatic (ACMP_GLCt2pp)
   Acetaminophen Glucuronide [periplasm] + H+ [periplasm] → Acetaminophen Glucuronide [cytosol] + H+ [cytosol]

166. beta-glucuronidase reaction product export Acetaminophen, periplasmatic (ACMPtepp)
   acetaminophen/ paracetamol [cytosol] → acetaminophen/ paracetamol [periplasm]

167. acetaminophen/ paracetamol diffusion extracellular to periplasm (ACMPtex)
   acetaminophen/ paracetamol [extracellular space] ⇌ acetaminophen/ paracetamol [periplasm]

168. Acetyl 4-Aminobenzoylglycine Glucuronide diffusion extracellular to periplasm (AC_AMN_B_GLY_GLCtex)
   Acetyl 4-Aminobenzoylglycine Glucuronide [extracellular space] ⇌ Acetyl 4-Aminobenzoylglycine Glucuronide [periplasm]

169. Glucuronate transport in via proton symport Acetyl 4-Aminobenzoylglycine Glucuronide, periplasmatic (AC_AMN_B_GLY_GLCt2pp)
   Acetyl 4-Aminobenzoylglycine Glucuronide [periplasm] + H+ [periplasm] → Acetyl 4-Aminobenzoylglycine Glucuronide [cytosol] + H+ [cytosol]

170. beta-glucuronidase reaction product export Acetyl 4-Aminobenzoylglycine, periplasmatic (AC_AMN_B_GLYtepp)
   Acetyl 4-Aminobenzoylglycine [cytosol] → Acetyl 4-Aminobenzoylglycine [periplasm]

171. Acetyl 4-Aminobenzoylglycine diffusion extracellular to periplasm (AC_AMN_B_GLYtex)
   Acetyl 4-Aminobenzoylglycine [extracellular space] ⇌ Acetyl 4-Aminobenzoylglycine [periplasm]

172. acetate diffusion extracellular to periplasm (ACtex)
   Acetate [extracellular space] ⇌ Acetate [periplasm]

173. acetate transporter, periplasmatic (ACtrpp)
   Acetate [periplasm] ⇌ Acetate [cytosol]

174. Adenosine diffusion extracellular to periplasm (ADNtex)
   Adenosine [extracellular space] ⇌ Adenosine [periplasm]

175. Adenosine Transport Cnt3, periplasmatic (ADNCNT3tcpp)
   Adenosine [periplasm] + H+ [periplasm] ⇌ Adenosine [cytosol] + H+ [cytosol]

176. Adenosylcobalamin diffusion extracellular to periplasm (ADOCBLtex)
   Adenosylcobalamin [extracellular space] ⇌ Adenosylcobalamin [periplasm]

177. Adenosylcobalamin transport via ABC system, periplasmatic (ADOCBLabcpp)
   Adenosylcobalamin [periplasm] + ATP [cytosol] + H2O [cytosol] → Adenosylcobalamin [cytosol] + ADP [cytosol] + H+ [cytosol] + phosphate [cytosol]